Pathway: Alanine, aspartate and glutamate metabolism - Synechocystis sp. PCC 6803 PCC-P
KEGG pathway syq00250
Organism: Synechocystis sp. PCC 6803 PCC-P (Prokaryotes > Bacteria > Cyanobacteriota > Synechocystis)
Derived from the reference map by orthology, which does not show that the pathway is active here.
Class: Metabolism > Amino acid metabolism

[GABA (gamma-Aminobutyrate) shunt (module M00027, partly present)]
Step 1: L-Glutamate => 4-Aminobutanoate. L-Glutamate <=> 4-Aminobutanoate + CO2 (R00261, EC 4.1.1.15). Catalysed by glutamate decarboxylase: gad (SYNPCCP_0488).
Step 2: 4-Aminobutanoate <=> Succinate semialdehyde. Reaction R01648 or R10178. No gene is listed for this step.
Step 3: Succinate semialdehyde => Succinate. Succinate semialdehyde + NAD+ + H2O <=> Succinate + NADH + H+ (R00713, EC 1.2.1.16). Catalysed by succinate-semialdehyde dehydrogenase / glutarate-semialdehyde dehydrogenase: gabD (SYNPCCP_2124). Alternatively: Succinate semialdehyde + NADP+ + H2O <=> Succinate + NADPH + H+ (R00714, EC 1.2.1.16, 1.2.1.79). Catalysed by succinate-semialdehyde dehydrogenase / glutarate-semialdehyde dehydrogenase: gabD.

[Further reactions]
- L-Glutamate <=> Ammonia + 2-Oxoglutarate. L-Glutamate + NADP+ + H2O <=> 2-Oxoglutarate + Ammonia + NADPH + H+ (R00248, EC 1.4.1.13, 1.4.1.4). Catalysed by glutamate dehydrogenase (NADP+): gdhA (SYNPCCP_2791); glutamate synthase (NADPH) small chain: gltD (SYNPCCP_0201).
- L-Glutamine + 2-Oxoglutarate => L-Glutamate. 2 L-Glutamate + NADP+ <=> L-Glutamine + 2-Oxoglutarate + NADPH + H+ (R00114, EC 1.4.1.13). Catalysed by glutamate synthase (NADPH) small chain: gltD.
- L-Glutamate => L-Glutamine. ATP + L-Glutamate + Ammonia <=> ADP + Orthophosphate + L-Glutamine (R00253, EC 6.3.1.2). Catalysed by glutamine synthetase: glnA (SYNPCCP_0479), glnN (SYNPCCP_1937).
- L-Glutamine => Ammonia + L-Glutamate. L-Glutamine + H2O <=> L-Glutamate + Ammonia (R00256, EC 3.5.1.2, 6.3.5.5). Catalysed by glutaminase: slr2079 (SYNPCCP_1390); carbamoyl-phosphate synthase large subunit: carB (SYNPCCP_2438), slr1616 (SYNPCCP_0334); carbamoyl-phosphate synthase small subunit: carA (SYNPCCP_2989); phosphoribosylformylglycinamidine synthase subunit PurQ / glutaminase: purL (SYNPCCP_2635).
- L-Glutamine => Carbamoyl phosphate. 2 ATP + L-Glutamine + HCO3- + H2O <=> 2 ADP + Orthophosphate + L-Glutamate + Carbamoyl phosphate (R00575, EC 6.3.5.5). Catalysed by carbamoyl-phosphate synthase large subunit: carB, slr1616; carbamoyl-phosphate synthase small subunit: carA.
- L-Glutamine => D-Glucosamine 6-phosphate. L-Glutamine + D-Fructose 6-phosphate <=> L-Glutamate + D-Glucosamine 6-phosphate (R00768, EC 2.6.1.16). Catalysed by glutamine---fructose-6-phosphate transaminase (isomerizing): glmS (SYNPCCP_0151).
- L-Glutamine => 5-Phosphoribosylamine. 5-Phosphoribosylamine + Diphosphate + L-Glutamate <=> L-Glutamine + 5-Phospho-alpha-D-ribose 1-diphosphate + H2O (R01072, EC 2.4.2.14). Catalysed by amidophosphoribosyltransferase: purF (SYNPCCP_2166).
- (S)-1-Pyrroline-5-carboxylate <=> L-Glutamate. (S)-1-Pyrroline-5-carboxylate + NAD+ + 2 H2O <=> L-Glutamate + NADH + H+ (R00707, EC 1.2.1.88). Catalysed by RHH-type transcriptional regulator, proline utilization regulon repressor / proline dehydrogenase / delta 1-pyrroline-5-carboxylate dehydrogenase: putA (SYNPCCP_1793).
- (S)-1-Pyrroline-5-carboxylate <=> L-Glutamate. (S)-1-Pyrroline-5-carboxylate + NADP+ + 2 H2O <=> L-Glutamate + NADPH + H+ (R00708, EC 1.2.1.88). Catalysed by RHH-type transcriptional regulator, proline utilization regulon repressor / proline dehydrogenase / delta 1-pyrroline-5-carboxylate dehydrogenase: putA.
- Pyruvate => L-Alanine. L-Alanine + NAD+ + H2O <=> Pyruvate + Ammonia + NADH + H+ (R00396, EC 1.4.1.1). Catalysed by alanine dehydrogenase: sll1682 (SYNPCCP_0214).
- L-Aspartate <=> Oxaloacetate. L-Aspartate + 2-Oxoglutarate <=> Oxaloacetate + L-Glutamate (R00355, EC 2.6.1.1). Catalysed by aspartate aminotransferase: aspC (SYNPCCP_2295).
- L-Aspartate => Oxaloacetate. L-Aspartate + H2O + Oxygen <=> Oxaloacetate + Ammonia + Hydrogen peroxide (R00357, EC 1.4.3.16). Catalysed by L-aspartate oxidase: nadB (SYNPCCP_2963).
- L-Asparagine => L-Aspartate. L-Asparagine + H2O <=> L-Aspartate + Ammonia (R00485, EC 3.5.1.1). Catalysed by L-asparaginase: sll0585 (SYNPCCP_2660); L-asparaginase / beta-aspartyl-peptidase: sll0422 (SYNPCCP_1907).
- N-Acetyl-L-aspartate => L-Aspartate. N-Acetyl-L-aspartate + H2O <=> Acetate + L-Aspartate (R00488, EC 3.5.1.15). Catalysed by aspartoacylase: aspA (SYNPCCP_0662).
- L-Aspartate => N6-(1,2-Dicarboxyethyl)-AMP. GTP + IMP + L-Aspartate <=> GDP + Orthophosphate + N6-(1,2-Dicarboxyethyl)-AMP (R01135, EC 6.3.4.4). Catalysed by adenylosuccinate synthase: purA (SYNPCCP_0743).
- N6-(1,2-Dicarboxyethyl)-AMP => Fumarate. N6-(1,2-Dicarboxyethyl)-AMP <=> Fumarate + AMP (R01083, EC 4.3.2.2). Catalysed by adenylosuccinate lyase: purB (SYNPCCP_1908).
- L-Aspartate => N-Carbamoyl-L-aspartate. Carbamoyl phosphate + L-Aspartate <=> Orthophosphate + N-Carbamoyl-L-aspartate (R01397, EC 2.1.3.2). Catalysed by aspartate carbamoyltransferase catalytic subunit: pyrB (SYNPCCP_1676).
- L-Aspartate => N-(L-Arginino)succinate. ATP + L-Citrulline + L-Aspartate <=> AMP + Diphosphate + N-(L-Arginino)succinate (R01954, EC 6.3.4.5). Catalysed by argininosuccinate synthase: argG (SYNPCCP_3133).
- N-(L-Arginino)succinate => Fumarate. N-(L-Arginino)succinate <=> Fumarate + L-Arginine (R01086, EC 4.3.2.1). Catalysed by argininosuccinate lyase: argH (SYNPCCP_0708).
